Pathway: Alanine, aspartate and glutamate metabolism - Streptomyces malaysiensis subsp. malaysiensis CGMCC0516
KEGG pathway sauo00250
Organism: Streptomyces malaysiensis subsp. malaysiensis CGMCC0516 (Prokaryotes > Bacteria > Actinomycetota > Streptomyces)
The steps and any description are KEGG's general ones. This genome's genes are matched to them by orthology.
Class: Metabolism > Amino acid metabolism

GABA (gamma-Aminobutyrate) shunt (module M00027, complete in this genome)
1. L-Glutamate => 4-Aminobutanoate. L-Glutamate <=> 4-Aminobutanoate + CO2 (R00261, EC 4.1.1.15). Catalysed by glutamate decarboxylase: BV401_21425.
2. 4-Aminobutanoate <=> Succinate semialdehyde. 4-Aminobutanoate + 2-Oxoglutarate <=> Succinate semialdehyde + L-Glutamate (R01648, EC 2.6.1.19). Catalysed by 4-aminobutyrate aminotransferase: BV401_40500, BV401_34170; 4-aminobutyrate aminotransferase / (S)-3-amino-2-methylpropionate transaminase / 5-aminovalerate transaminase: BV401_31910.
3. Succinate semialdehyde => Succinate. Succinate semialdehyde + NAD+ + H2O <=> Succinate + NADH + H+ (R00713, EC 1.2.1.16). Catalysed by succinate-semialdehyde dehydrogenase / glutarate-semialdehyde dehydrogenase: gabD2 (BV401_20355), BV401_40505, BV401_35075, BV401_35120. Alternatively: Succinate semialdehyde + NADP+ + H2O <=> Succinate + NADPH + H+ (R00714, EC 1.2.1.16, 1.2.1.79). Catalysed by succinate-semialdehyde dehydrogenase / glutarate-semialdehyde dehydrogenase: gabD2, BV401_40505, BV401_35075, BV401_35120.

Further reactions
  L-Glutamate <=> Ammonia + 2-Oxoglutarate. L-Glutamate + NAD+ + H2O <=> 2-Oxoglutarate + Ammonia + NADH + H+ (R00243, EC 1.4.1.2). Catalysed by glutamate dehydrogenase: BV401_19025.
  L-Glutamate <=> Ammonia + 2-Oxoglutarate. L-Glutamate + NADP+ + H2O <=> 2-Oxoglutarate + Ammonia + NADPH + H+ (R00248, EC 1.4.1.13, 1.4.1.4). Catalysed by glutamate dehydrogenase (NADP+): BV401_02395, BV401_22115; glutamate synthase (NADPH) large chain: BV401_13270; glutamate synthase (NADPH) small chain: gltD (BV401_40570), gltD (BV401_13265).
  L-Glutamine + 2-Oxoglutarate => L-Glutamate. 2 L-Glutamate + NADP+ <=> L-Glutamine + 2-Oxoglutarate + NADPH + H+ (R00114, EC 1.4.1.13). Catalysed by glutamate synthase (NADPH) large chain: BV401_13270; glutamate synthase (NADPH) small chain: gltD.
  L-Glutamate => L-Glutamine. ATP + L-Glutamate + Ammonia <=> ADP + Orthophosphate + L-Glutamine (R00253, EC 6.3.1.2). Catalysed by glutamine synthetase: BV401_35830, BV401_14070, BV401_14270, BV401_38940.
  L-Glutamine => Ammonia + L-Glutamate. L-Glutamine + H2O <=> L-Glutamate + Ammonia (R00256, EC 3.5.1.2, 6.3.5.5). Catalysed by glutaminase: BV401_37685, BV401_29885; carbamoyl-phosphate synthase large subunit: carB (BV401_36605); carbamoyl-phosphate synthase small subunit: BV401_36600; phosphoribosylformylglycinamidine synthase subunit PurQ / glutaminase: BV401_24425.
  L-Glutamine => Carbamoyl phosphate. 2 ATP + L-Glutamine + HCO3- + H2O <=> 2 ADP + Orthophosphate + L-Glutamate + Carbamoyl phosphate (R00575, EC 6.3.5.5). Catalysed by carbamoyl-phosphate synthase large subunit: carB; carbamoyl-phosphate synthase small subunit: BV401_36600.
  L-Glutamine => D-Glucosamine 6-phosphate. L-Glutamine + D-Fructose 6-phosphate <=> L-Glutamate + D-Glucosamine 6-phosphate (R00768, EC 2.6.1.16). Catalysed by glutamine---fructose-6-phosphate transaminase (isomerizing): BV401_26305, BV401_29820, BV401_17720.
  L-Glutamine => 5-Phosphoribosylamine. 5-Phosphoribosylamine + Diphosphate + L-Glutamate <=> L-Glutamine + 5-Phospho-alpha-D-ribose 1-diphosphate + H2O (R01072, EC 2.4.2.14). Catalysed by amidophosphoribosyltransferase: BV401_24445.
  (S)-1-Pyrroline-5-carboxylate <=> L-Glutamate. (S)-1-Pyrroline-5-carboxylate + NAD+ + 2 H2O <=> L-Glutamate + NADH + H+ (R00707, EC 1.2.1.88). Catalysed by 1-pyrroline-5-carboxylate dehydrogenase: BV401_31335.
  (S)-1-Pyrroline-5-carboxylate <=> L-Glutamate. (S)-1-Pyrroline-5-carboxylate + NADP+ + 2 H2O <=> L-Glutamate + NADPH + H+ (R00708, EC 1.2.1.88). Catalysed by 1-pyrroline-5-carboxylate dehydrogenase: BV401_31335.
  L-Alanine <=> Pyruvate. L-Alanine + 2-Oxoglutarate <=> Pyruvate + L-Glutamate (R00258, EC 2.6.1.2). Catalysed by alanine-synthesizing transaminase: BV401_27990.
  Pyruvate => L-Alanine. L-Alanine + NAD+ + H2O <=> Pyruvate + Ammonia + NADH + H+ (R00396, EC 1.4.1.1). Catalysed by alanine dehydrogenase: BV401_12070.
  L-Aspartate <=> Oxaloacetate. L-Aspartate + 2-Oxoglutarate <=> Oxaloacetate + L-Glutamate (R00355, EC 2.6.1.1). Catalysed by aspartate aminotransferase: BV401_34450, BV401_25950, BV401_01995.
  L-Aspartate => Oxaloacetate. L-Aspartate + H2O + Oxygen <=> Oxaloacetate + Ammonia + Hydrogen peroxide (R00357, EC 1.4.3.16). Catalysed by L-aspartate oxidase: BV401_21255.
  L-Asparagine => L-Aspartate. L-Asparagine + H2O <=> L-Aspartate + Ammonia (R00485, EC 3.5.1.1). Catalysed by L-asparaginase: BV401_38195.
  L-Aspartate => Fumarate. L-Aspartate <=> Fumarate + Ammonia (R00490, EC 4.3.1.1). Catalysed by aspartate ammonia-lyase: BV401_06830, BV401_35170.
  L-Aspartate <=> L-Asparagine. ATP + L-Aspartate + L-Glutamine + H2O <=> AMP + Diphosphate + L-Asparagine + L-Glutamate (R00578, EC 6.3.5.4). Catalysed by asparagine synthase (glutamine-hydrolysing): BV401_15110.
  L-Aspartate => N6-(1,2-Dicarboxyethyl)-AMP. GTP + IMP + L-Aspartate <=> GDP + Orthophosphate + N6-(1,2-Dicarboxyethyl)-AMP (R01135, EC 6.3.4.4). Catalysed by adenylosuccinate synthase: BV401_24335.
  N6-(1,2-Dicarboxyethyl)-AMP => Fumarate. N6-(1,2-Dicarboxyethyl)-AMP <=> Fumarate + AMP (R01083, EC 4.3.2.2). Catalysed by adenylosuccinate lyase: BV401_37900.
  L-Aspartate => N-Carbamoyl-L-aspartate. Carbamoyl phosphate + L-Aspartate <=> Orthophosphate + N-Carbamoyl-L-aspartate (R01397, EC 2.1.3.2). Catalysed by aspartate carbamoyltransferase catalytic subunit: BV401_36585.
  L-Aspartate => N-(L-Arginino)succinate. ATP + L-Citrulline + L-Aspartate <=> AMP + Diphosphate + N-(L-Arginino)succinate (R01954, EC 6.3.4.5). Catalysed by argininosuccinate synthase: BV401_36085, BV401_06435.
  N-(L-Arginino)succinate => Fumarate. N-(L-Arginino)succinate <=> Fumarate + L-Arginine (R01086, EC 4.3.2.1). Catalysed by argininosuccinate lyase: BV401_36090.

Compounds on the reference map, across all species
Ammonia; Pyruvate; L-Glutamate; 2-Oxoglutarate; Oxaloacetate; L-Alanine; Succinate; L-Aspartate; L-Glutamine; Fumarate; L-Asparagine; Citrate; Carbamoyl phosphate; Succinate semialdehyde; 4-Aminobutanoate; D-Glucosamine 6-phosphate; D-Aspartate; N-Carbamoyl-L-aspartate; 2-Oxoglutaramate; N-Acetyl-L-aspartate; 2-Oxosuccinamate; 5-Phosphoribosylamine; N-(L-Arginino)succinate; N6-(1,2-Dicarboxyethyl)-AMP; (S)-1-Pyrroline-5-carboxylate; N-Acetylaspartylglutamate; beta-Citryl-L-glutamate; N-Acetylaspartylglutamylglutamate

Modules complete in this genome
  GABA (gamma-Aminobutyrate) shunt (M00027)

Related pathways
  Glycolysis / Gluconeogenesis; Citrate cycle (TCA cycle); Arginine biosynthesis; Purine metabolism; Pyrimidine metabolism; Glycine, serine and threonine metabolism; Monobactam biosynthesis; Lysine biosynthesis; Arginine and proline metabolism; Histidine metabolism; beta-Alanine metabolism; Cyanoamino acid metabolism; D-Amino acid metabolism; Glutathione metabolism; Amino sugar and nucleotide sugar metabolism; Pyruvate metabolism; Glyoxylate and dicarboxylate metabolism; Butanoate metabolism; C5-Branched dibasic acid metabolism; Nicotinate and nicotinamide metabolism; Pantothenate and CoA biosynthesis; Porphyrin metabolism; Nitrogen metabolism
